Organism: Rattus norvegicus
Category: Metabolic

## Reactions
1. NADH + Dihydroxyacetone phosphate + Hydrogen Ion => NAD + Glycerol 3-phosphate; catalyst: Glycerol-3-phosphate dehydrogenase [NAD(+)], cytoplasmic (Gpd1l)
2. Isotetracosanoyl-CoA + Glycerol 3-phosphate => Coenzyme A + LPA(i-24:0/0:0); catalyst: Glycerol-3-phosphate acyltransferase 2, mitochondrial (Gpat2)
3. Transport: LPA(i-24:0/0:0) [Mitochondrial Outer Membrane] => LPA(i-24:0/0:0) [Endoplasmic Reticulum Membrane]
4. Palmityl-CoA + LPA(i-24:0/0:0) => Coenzyme A + PA(i-24:0/16:0); catalyst: 1-acylglycerol-3-phosphate O-acyltransferase 1
5. PA(i-24:0/16:0) + Water => DG(i-24:0/16:0/0:0) + Phosphate; catalyst: Lipin 2
6. Isopentadecanoyl-CoA + DG(i-24:0/16:0/0:0) => Coenzyme A + TG(i-24:0/16:0/i-15:0); catalyst: Diacylglycerol O-acyltransferase (Dgat1)

## Linked pathways
Glycolysis via Dihydroxyacetone phosphate

## Proteins
Glycerol-3-phosphate dehydrogenase [NAD(+)] (Gpd1l, D3ZAP9); Glycerol-3-phosphate acyltransferase 2, mitochondrial (Gpat2, D3ZI76); 1-acylglycerol-3-phosphate O-acyltransferase 1; Lipin 2; Diacylglycerol O-acyltransferase 1 (Dgat1, Q9ERM3)

## Metabolites
Coenzyme A; DG(i-24:0/16:0/0:0); Dihydroxyacetone phosphate; Glycerol 3-phosphate; Hydrogen Ion; Isopentadecanoyl-CoA; Isotetracosanoyl-CoA; LPA(i-24:0/0:0); NAD; NADH; PA(i-24:0/16:0); Palmityl-CoA; Phosphate; TG(i-24:0/16:0/i-15:0); Water

## Description
A triglyceride (TG, triacylglycerol, TAG, or triacylglyceride) is an ester derived from glycerol and three fatty acids. Triglycerides are the main constituents of body fat in humans and other animals, as well as vegetable fat. They are also present in the blood to enable the bidirectional transference of adipose fat and blood glucose from the liver, and are a major component of human skin oils (Wikipedia). De novo biosynthesis of triglycerides is also known as the phosphatidic acid pathway, and it is mainly associated with the liver and adipose tissue. All membrane-localized enzymes are coloured dark green in the image. First, dihydroxyacetone phosphate (or glycerone phosphate) from glycolysis is used by the cytosolic enzyme glycerol-3-phosphate dehydrogenase [NAD(+)] to synthesize sn-glycerol 3-phosphate. Second, the mitochondrial outer membrane enzyme glycerol-3-phosphate acyltransferase esterifies an acyl-group to the sn-1 position of sn-glycerol 3-phosphate to form 1-acyl-sn-glycerol 3-phosphate (lysophosphatidic acid or LPA). The next three steps are localized to the endoplasmic reticulum membrane. The enzyme 1-acyl-sn-glycerol-3-phosphate acyltransferase converts LPA into phosphatidic acid (1,2-diacyl-sn-glycerol 3-phosphate) by esterifying an acyl-group to the sn-2 position of the glycerol backbone. Next, magnesium-dependent phosphatidate phosphatase catalyzes the conversion of phosphatidic acid into diacylglycerol. Last, the enzyme diacylglycerol O-acyltransferase synthesizes triacylglycerol from diacylglycerol and a fatty acyl-CoA.

Pathway: De Novo Triacylglycerol Biosynthesis TG(i-24:0/16:0/i-15:0) (SMP0108062, PW109103)